One subsystem of AGORA2 Escherichia coli KTE3, a genome-scale metabolic model of Escherichia coli KTE3, version 2.01: 3 reactions and 2 genes.

1. 3-Hydroxy-OPC4-CoA :NAD+ Oxidoreductase
   3-Hydroxy-OPC4-CoA + NAD+ ⇌ 3-Oxo-OPC4-CoA + H+ + NADH  (cytosol)
   Genes: WAU_RS01285 or WAU_RS09320

2. 3-Hydroxy-OPC6-CoA:NAD+ Oxidoreductase
   3-Hydroxy-OPC6-CoA + NAD+ ⇌ 3-Oxo-OPC6-CoA + H+ + NADH  (cytosol)
   Genes: WAU_RS09320 or WAU_RS01285

3. 3-Hydroxy-OPC8-CoA:NAD+ Oxidoreductase
   3-Hydroxy-OPC8-CoA + NAD+ ⇌ 3-Oxo-OPC8-CoA + H+ + NADH  (cytosol)
   Genes: WAU_RS09320 or WAU_RS01285

Subsystem: Fatty acid biosynthesis